YL27 (AGStecher/OMM12-Resource): beta-D-glucuronide and D-glucuronate degradation
Organism: an organism or community that the file does not name
8 reactions and 3 genes.

1. D-Galacturonate aldose-ketose-isomerase (rxn01457_c0), EC 5.3.1.12
   D-Galacturonate <=> D-Tagaturonate  (cytosol)
   Genes: QQR09856_1
   KEGG R01983; MetaNetX MNXR100469

2. D-Galacturonate aldose-ketose-isomerase (rxn15293_c0), EC 5.3.1.12
   galacturonate <=> D-Tagaturonate  (cytosol)
   Genes: QQR09856_1

3. beta-D-glucuronoside glucuronosohydrolase (rxn11513_c0), EC 3.2.1.31
   H2O + Luteolin 7-O-[beta-D-glucuronosyl-(1->2)-beta-D-glucuronide]-4'-O-beta-D- glucuronide => Glucuronate + Luteolin 7-O-beta-D-diglucuronide  (cytosol)
   Genes: QQR08431_1 or QQR08787_1
   KEGG R08127; MetaNetX MNXR111706

4. D-glucuronate aldose-ketose-isomerase (rxn01080_c0), EC 5.3.1.12
   Glucuronate <=> D-Fructuronate  (cytosol)
   Genes: QQR09856_1
   KEGG R01482; MetaNetX MNXR100468

5. D-glucuronate aldose-ketose-isomerase (rxn15213_c0), EC 5.3.1.12
   beta-D-Glucuronic acid <=> D-Fructuronate  (cytosol)
   Genes: QQR09856_1

6. SN38 glucuronide glucuronosohydrolase (rxn11788_c0), EC 3.2.1.31
   H2O + SN-38G => Glucuronate + SN-38  (cytosol)
   Genes: QQR08431_1 or QQR08787_1
   KEGG R08260; MetaNetX MNXR111815

7. beta-D-glucuronoside glucuronosohydrolase (rxn15725_c0), EC 3.2.1.31
   H2O + Luteolin 7-O-[beta-D-glucuronosyl-(1->2)-beta-D-glucuronide]-4'-O-beta-D- glucuronide => Luteolin 7-O-beta-D-diglucuronide + beta-D-Glucuronic acid  (cytosol)
   Genes: QQR08431_1 or QQR08787_1

8. SN38 glucuronide glucuronosohydrolase (rxn15727_c0), EC 3.2.1.31
   H2O + SN-38G => SN-38 + beta-D-Glucuronic acid  (cytosol)
   Genes: QQR08431_1 or QQR08787_1

Genes: QQR09856_1, QQR08431_1, QQR08787_1